NAD metabolism in Salmonella enterica subsp enterica serovar Choleraesuis str
Subsystem of AGORA2 Salmonella enterica subsp enterica serovar Choleraesuis str, a genome-scale metabolic model of Salmonella enterica subsp enterica serovar Choleraesuis str, version 2.01. It holds 19 reactions and 29 genes.

1. L-aspartate oxidase (ASPO1), EC 1.4.3.16
   L-aspartate + Water + O2 => Hydrogen peroxide + Ammonium + Oxaloacetate  (cytosol)
   Genes: SEEC0708_RS05985 or WP_000989184.1

2. L-aspartate oxidase (ASPO5), EC 1.4.3.16
   L-aspartate + Fumarate => proton + Iminoaspartate + Succinate  (cytosol)

3. quinolinate synthase (QULNS), EC 4.1.99.-
   Dihydroxyacetone phosphate + Iminoaspartate => 2 Water + hydrogenphosphate + quinolinate(2-)  (cytosol)
   Genes: 321314.9.1077.peg

4. Nicotinate-Nucleotide Diphosphorylase (Carboxylating) (NNDPR), EC 2.4.2.19
   2 proton + 5-Phospho-alpha-D-ribose 1-diphosphate + quinolinate(2-) => Carbon dioxide + Nicotinate D-ribonucleotide + Diphosphate  (cytosol)
   Genes: 321314.9.390.peg

5. Nicotinate-Nucleotide Adenylyltransferase (NNATr), EC 2.7.7.1, 2.7.7.18
   ATP + proton + Nicotinate D-ribonucleotide => Deamino-NAD+ + Diphosphate  (cytosol)
   Genes: 321314.9.984.peg

6. NAD synthase (nh3) (NADS1), EC 6.3.1.5, 6.3.5.1
   ATP + Deamino-NAD+ + Ammonium => AMP + proton + Nicotinamide adenine dinucleotide + Diphosphate  (cytosol)
   Genes: 321314.9.1701.peg

7. NAD Synthase (Glutamine-Hydrolysing) (NADS2), EC 6.3.5.1
   ATP + Deamino-NAD+ + L-glutamine + Water => AMP + L-glutamate + proton + Nicotinamide adenine dinucleotide + Diphosphate  (cytosol)
   Genes: WP_023237215.1

8. Nicotinate-nucleotide dimethylbenzimidazole phosphoribosyltransferase (NNDMBRT), EC 2.4.2.21
   5,6-Dimethylbenzimidazole + Nicotinate D-ribonucleotide => N1-(5-Phospho-alpha-D-ribosyl)-5,6-dimethylbenzimidazole + proton + Nicotinate  (cytosol)
   Genes: SEEC0708_RS09070 or WP_023237028.1

9. NAPRTase (NAPRT), EC 2.4.2.11
   proton + Nicotinate + 5-Phospho-alpha-D-ribose 1-diphosphate => Nicotinate D-ribonucleotide + Diphosphate  (cytosol)
   Genes: WP_000191404.1 or SEEC0708_RS14250

10. Nicotinate D-Ribonucleotide Phosphohydrolase (NT5C), EC 3.1.3.-, 3.1.3.5
   Water + Nicotinate D-ribonucleotide => Nicotinate D-ribonucleoside + hydrogenphosphate  (cytosol)
   Genes: SEEC0708_RS16860 or SEEC0708_RS21910 or SEEC0708_RS19310

11. nucleotide phosphatase (NP1_r), EC 2.4.2.1
   proton + Nicotinate + alpha-D-Ribose 1-phosphate <=> Nicotinate D-ribonucleoside + hydrogenphosphate  (cytosol)
   Genes: SEEC0708_RS19635 or (WP_023237457.1 or WP_000224864.1)

12. L-aspartate oxidase (ASPO6), EC 1.4.3.16
   L-aspartate + O2 => Hydrogen peroxide + proton + Iminoaspartate  (cytosol)
   Genes: 321314.9.3145.peg

13. NAD Kinase (NADK), EC 2.7.1.23
   ATP + Nicotinamide adenine dinucleotide => ADP + proton + Nicotinamide adenine dinucleotide phosphate  (cytosol)
   Genes: SEEC0708_RS05790 or SEEC0708_RS24495

14. NAD kinase (dTTP) (NADK2), EC 2.7.1.23
   dTTP + Nicotinamide adenine dinucleotide => dTDP + proton + Nicotinamide adenine dinucleotide phosphate  (cytosol)
   Genes: SEEC0708_RS24495 or SEEC0708_RS05790

15. nicotinamide-nucleotide adenylyltransferase (NMNAT), EC 2.7.7.1, 2.7.7.18
   ATP + proton + NMN => Nicotinamide adenine dinucleotide + Diphosphate  (cytosol)
   Genes: SEEC0708_RS19585 or SEEC0708_RS16075

16. NMN phosphatase (NMNPH), EC 3.1.3.2
   ADP + proton + NMN => ATP + N-Ribosylnicotinamide  (cytosol)
   Genes: SEEC0708_RS19585 or SEEC0708_RS19250

17. Purine-Nucleoside Phosphorylase (PNP), EC 2.4.2.-, 2.4.2.1
   hydrogenphosphate + N-Ribosylnicotinamide <=> proton + Nicotinamide + alpha-D-Ribose 1-phosphate  (cytosol)
   Genes: SEEC0708_RS19635 or (WP_023237457.1 or WP_000224864.1)

18. nicotinamidase (NNAM), EC 3.5.1.19
   Water + Nicotinamide => Nicotinate + Ammonium  (cytosol)
   Genes: SEEC0708_RS12715

19. NAD(P) transhydrogenase (B-specific) (THD1), EC 1.6.1.1
   Nicotinamide adenine dinucleotide + Nicotinamide adenine dinucleotide phosphate - reduced <=> Nicotinamide adenine dinucleotide - reduced + Nicotinamide adenine dinucleotide phosphate  (cytosol)
   Genes: (WP_001120789.1 or SEEC0708_RS21810) or SEEC0708_RS11810 or (SEEC0708_RS11805 or WP_000014056.1)

Genes: SEEC0708_RS05985, WP_000989184.1, 321314.9.3145.peg, SEEC0708_RS05790, SEEC0708_RS24495, 321314.9.1701.peg, WP_023237215.1, WP_000191404.1, SEEC0708_RS14250, SEEC0708_RS19585, SEEC0708_RS16075, SEEC0708_RS19250, SEEC0708_RS12715, 321314.9.984.peg, SEEC0708_RS09070, WP_023237028.1, 321314.9.390.peg, SEEC0708_RS19635, WP_023237457.1, WP_000224864.1, SEEC0708_RS16860, SEEC0708_RS21910, SEEC0708_RS19310, 321314.9.1077.peg, WP_001120789.1, SEEC0708_RS21810, SEEC0708_RS11810, SEEC0708_RS11805, WP_000014056.1